Biosynthesis of nucleotide sugars - Nguyenibacter sp. L1
KEGG pathway ngu01250
Organism: Nguyenibacter sp. L1 (Prokaryotes > Bacteria > Alphaproteobacteria > Nguyenibacter)
Projected from a reference pathway through KEGG orthologs, so not all of it need apply to this organism.
Class: Pathway map

UDP-MurNAc biosynthesis, Fru-6P => UDP-MurNAc (module M00995, complete in this genome)
1) D-Fructose 6-phosphate => D-Glucosamine 6-phosphate. L-Glutamine + D-Fructose 6-phosphate <=> L-Glutamate + D-Glucosamine 6-phosphate (R00768, EC 2.6.1.16). Catalysed by glutamine---fructose-6-phosphate transaminase (isomerizing): glmS (QN315_00040), QN315_12875.
2) D-Glucosamine 6-phosphate => alpha-D-Glucosamine 1-phosphate. alpha-D-Glucosamine 1-phosphate <=> D-Glucosamine 6-phosphate (R02060, EC 5.4.2.10). Catalysed by phosphoglucosamine mutase: glmM (QN315_15565).
3) alpha-D-Glucosamine 1-phosphate => N-Acetyl-alpha-D-glucosamine 1-phosphate. Acetyl-CoA + alpha-D-Glucosamine 1-phosphate <=> CoA + N-Acetyl-alpha-D-glucosamine 1-phosphate (R05332, EC 2.3.1.157). Catalysed by bifunctional UDP-N-acetylglucosamine pyrophosphorylase / glucosamine-1-phosphate N-acetyltransferase: glmU (QN315_00035).
4) N-Acetyl-alpha-D-glucosamine 1-phosphate => UDP-N-acetyl-alpha-D-glucosamine. UTP + N-Acetyl-alpha-D-glucosamine 1-phosphate <=> Diphosphate + UDP-N-acetyl-alpha-D-glucosamine (R00416, EC 2.7.7.23). Catalysed by bifunctional UDP-N-acetylglucosamine pyrophosphorylase / glucosamine-1-phosphate N-acetyltransferase: glmU.
5) UDP-N-acetyl-alpha-D-glucosamine => UDP-N-acetyl-3-(1-carboxyvinyl)-D-glucosamine. Phosphoenolpyruvate + UDP-N-acetyl-alpha-D-glucosamine <=> UDP-N-acetyl-3-(1-carboxyvinyl)-D-glucosamine + Orthophosphate (R00660, EC 2.5.1.7). Catalysed by UDP-N-acetylglucosamine 1-carboxyvinyltransferase: murA (QN315_10050).
6) UDP-N-acetyl-3-(1-carboxyvinyl)-D-glucosamine => UDP-N-acetylmuramate. UDP-N-acetylmuramate + NAD+ <=> UDP-N-acetyl-3-(1-carboxyvinyl)-D-glucosamine + NADH + H+ (R03191, EC 1.3.1.98). Catalysed by UDP-N-acetylmuramate dehydrogenase: murB (QN315_17525). Alternatively: UDP-N-acetylmuramate + NADP+ <=> UDP-N-acetyl-3-(1-carboxyvinyl)-D-glucosamine + NADPH + H+ (R03192, EC 1.3.1.98). Catalysed by UDP-N-acetylmuramate dehydrogenase: murB.

dTDP-L-Rha biosynthesis, Glc-1P => dTDP-L-Rha (module M00793, complete in this genome)
1) D-Glucose 1-phosphate => dTDP-glucose. dTTP + D-Glucose 1-phosphate <=> Diphosphate + dTDP-glucose (R02328, EC 2.7.7.24). Catalysed by glucose-1-phosphate thymidylyltransferase: rfbA (QN315_07390).
2) dTDP-glucose => dTDP-4-oxo-6-deoxy-D-glucose. dTDP-glucose <=> dTDP-4-oxo-6-deoxy-D-glucose + H2O (R06513, EC 4.2.1.46). Catalysed by dTDP-glucose 4,6-dehydratase: rfbB (QN315_07385).
3) dTDP-4-oxo-6-deoxy-D-glucose <=> dTDP-4-dehydro-beta-L-rhamnose (R06514, EC 5.1.3.13). Catalysed by dTDP-4-dehydrorhamnose 3,5-epimerase: rfbC (QN315_07395).
4) dTDP-4-dehydro-beta-L-rhamnose => dTDP-L-rhamnose. dTDP-L-rhamnose + NADP+ <=> dTDP-4-dehydro-beta-L-rhamnose + NADPH + H+ (R02777, EC 1.1.1.133). Catalysed by dTDP-4-dehydrorhamnose reductase: rfbD (QN315_07400).

GDP-Man biosynthesis, Fru-6P => GDP-Man (module M01000, complete in this genome)
1) D-Fructose 6-phosphate <=> D-Mannose 6-phosphate. D-Mannose 6-phosphate <=> D-Fructose 6-phosphate (R00772, EC 5.3.1.8). Catalysed by mannose-1-phosphate guanylyltransferase / mannose-6-phosphate isomerase: QN315_15795.
2) D-Mannose 6-phosphate <=> D-Mannose 1-phosphate (R01818, EC 5.4.2.8). Catalysed by phosphomannomutase: QN315_00910, QN315_03100.
3) D-Mannose 1-phosphate => GDP-mannose. GTP + D-Mannose 1-phosphate <=> Diphosphate + GDP-mannose (R00885, EC 2.7.7.13). Catalysed by mannose-1-phosphate guanylyltransferase / mannose-6-phosphate isomerase: QN315_15795.

UDP-GlcA/GalA biosynthesis, UDP-Glc => UDP-GlcA => UDP-GalA (module M00999, complete in this genome)
1) UDP-glucose => UDP-glucuronate. UDP-glucose + H2O + 2 NAD+ <=> UDP-glucuronate + 2 NADH + 2 H+ (R00286, EC 1.1.1.22). Catalysed by UDPglucose 6-dehydrogenase: QN315_03700, QN315_11610.
2) UDP-glucuronate <=> UDP-D-galacturonate (R01385, EC 5.1.3.6). Catalysed by UDP-glucuronate 4-epimerase: QN315_03595.

CMP-KDO biosynthesis, ribulose-5P => CMP-KDO (module M00063, partly present)
1) D-Ribulose 5-phosphate => D-Arabinose 5-phosphate. D-Arabinose 5-phosphate <=> D-Ribulose 5-phosphate (R01530, EC 5.3.1.13). Catalysed by arabinose-5-phosphate isomerase: QN315_01640.
2) D-Arabinose 5-phosphate => 3-Deoxy-D-manno-octulosonate 8-phosphate. 3-Deoxy-D-manno-octulosonate 8-phosphate + Orthophosphate <=> Phosphoenolpyruvate + D-Arabinose 5-phosphate + H2O (R03254, EC 2.5.1.55). Catalysed by 2-dehydro-3-deoxyphosphooctonate aldolase (KDO 8-P synthase): kdsA (QN315_00700).
3) 3-Deoxy-D-manno-octulosonate 8-phosphate => 3-Deoxy-D-manno-octulosonate. Reaction R03350. No gene is listed for this step.
4) 3-Deoxy-D-manno-octulosonate => CMP-3-deoxy-D-manno-octulosonate. CTP + 3-Deoxy-D-manno-octulosonate <=> Diphosphate + CMP-3-deoxy-D-manno-octulosonate (R03351, EC 2.7.7.38). Catalysed by 3-deoxy-manno-octulosonate cytidylyltransferase (CMP-KDO synthetase): QN315_01020.

ADP-LDmanHep biosynthesis, sedoheptulose-7P => ADP-LDmanHep (module M00064, partly present)
1) Sedoheptulose 7-phosphate => D-glycero-beta-D-manno-Heptose 7-phosphate. Reaction R05645. No gene is listed for this step.
2) D-glycero-beta-D-manno-Heptose 7-phosphate => D-glycero-beta-D-manno-Heptose 1,7-bisphosphate. ATP + D-glycero-beta-D-manno-Heptose 7-phosphate <=> ADP + D-glycero-beta-D-manno-Heptose 1,7-bisphosphate (R05646, EC 2.7.1.167). Catalysed by D-beta-D-heptose 7-phosphate kinase / D-beta-D-heptose 1-phosphate adenosyltransferase: rfaE1 (QN315_11555).
3) D-glycero-beta-D-manno-Heptose 1,7-bisphosphate => D-glycero-beta-D-manno-Heptose 1-phosphate. Reaction R05647. No gene is listed for this step.
4) D-glycero-beta-D-manno-Heptose 1-phosphate => ADP-D-glycero-beta-D-manno-heptose. ATP + D-glycero-beta-D-manno-Heptose 1-phosphate <=> Diphosphate + ADP-D-glycero-beta-D-manno-heptose (R05644, EC 2.7.7.70). Catalysed by D-beta-D-heptose 7-phosphate kinase / D-beta-D-heptose 1-phosphate adenosyltransferase: rfaE1.
5) ADP-D-glycero-beta-D-manno-heptose <=> ADP-L-glycero-beta-D-manno-heptose (R05176, EC 5.1.3.20). Catalysed by ADP-L-glycero-D-manno-heptose 6-epimerase: rfaD (QN315_06250).

UDP-Glc biosynthesis, Glc => UDP-Glc (module M00549, partly present)
1) alpha-D-Glucose => alpha-D-Glucose 6-phosphate. ATP + alpha-D-Glucose <=> ADP + alpha-D-Glucose 6-phosphate (R01786, EC 2.7.1.2). Catalysed by glucokinase: glk (QN315_19470).
2) alpha-D-Glucose 6-phosphate => D-Glucose 1-phosphate. Reaction R00959. No gene is listed for this step.
3) D-Glucose 1-phosphate => UDP-glucose. UTP + D-Glucose 1-phosphate <=> Diphosphate + UDP-glucose (R00289, EC 2.7.7.9). Catalysed by UTP--glucose-1-phosphate uridylyltransferase: galU (QN315_00915).

UDP-MurNAc biosynthesis, anhMurNAc => UDP-MurNAc (module M00996, partly present)
1) 1,6-Anhydro-N-acetyl-beta-muramate => N-Acetylmuramic acid 6-phosphate. ATP + 1,6-Anhydro-N-acetyl-beta-muramate + H2O <=> ADP + N-Acetylmuramic acid 6-phosphate (R12755, EC 2.7.1.170). Catalysed by anhydro-N-acetylmuramic acid kinase: QN315_02480.
2) N-Acetylmuramic acid 6-phosphate => N-Acetylmuramate. Reaction R11785. No gene is listed for this step.
3) N-Acetylmuramate => N-Acetylmuramic acid alpha-1-phosphate. Reaction R11024. No gene is listed for this step.
4) N-Acetylmuramic acid alpha-1-phosphate => UDP-N-acetylmuramate. N-Acetylmuramic acid alpha-1-phosphate + UTP <=> UDP-N-acetylmuramate + Diphosphate (R11025, EC 2.7.7.99). Catalysed by N-acetyl-alpha-D-muramate 1-phosphate uridylyltransferase: QN315_15205.

Further reactions
* UDP-2-acetamido-2-deoxy-alpha-D-ribo-hex-3-uluronate => UDP-2-acetamido-3-amino-2,3-dideoxy-alpha-D-glucuronate. UDP-2-acetamido-2-deoxy-alpha-D-ribo-hex-3-uluronate + L-Glutamate <=> UDP-2-acetamido-3-amino-2,3-dideoxy-alpha-D-glucuronate + 2-Oxoglutarate (R10141, EC 2.6.1.98). Catalysed by UDP-2-acetamido-2-deoxy-ribo-hexuluronate aminotransferase: QN315_01260.
* N-Acetyl-D-glucosamine => N-Acetyl-D-glucosamine 6-phosphate. ATP + N-Acetyl-D-glucosamine <=> ADP + N-Acetyl-D-glucosamine 6-phosphate (R01201, EC 2.7.1.59). Catalysed by N-acetylglucosamine kinase: QN315_12130.
* UDP-glucose <=> UDP-alpha-D-galactose (R00291, EC 5.1.3.2). Catalysed by UDP-glucose 4-epimerase: galE (QN315_15790).
* alpha-D-Glucose 6-phosphate <=> D-Fructose 6-phosphate (R13199, EC 5.3.1.9). Catalysed by transaldolase / glucose-6-phosphate isomerase: QN315_08525.
* D-Fructose => D-Fructose 6-phosphate. ATP + D-Fructose <=> ADP + D-Fructose 6-phosphate (R00760, EC 2.7.1.4). Catalysed by fructokinase: QN315_00450.

Modules complete in this genome
* dTDP-L-Rha biosynthesis, Glc-1P => dTDP-L-Rha (M00793)
* UDP-GlcNAc biosynthesis, prokaryotes, Fru-6P => UDP-GlcNAc (M00909)
* UDP-MurNAc biosynthesis, Fru-6P => UDP-MurNAc (M00995)
* UDP-GlcA/GalA biosynthesis, UDP-Glc => UDP-GlcA => UDP-GalA (M00999)
* GDP-Man biosynthesis, Fru-6P => GDP-Man (M01000)
